2702.348 (emmamglass/Gardnerella-Interactions): genome-scale metabolic model of Gardnerella vaginalis
File 2702.348.sbml in the GitHub repository emmamglass/Gardnerella-Interactions.

The model has 900 reactions, 1005 metabolites and 558 genes. Metabolites by compartment: cytosol 929, extracellular 76.
The model file names no subsystems; reactions are grouped by the subsystem or pathway that their identifiers have in BiGG, VMH, KEGG or MetaCyc, so a group may be only a fragment of its pathway.

Subsystems (reactions, genes):
- Reactions with no subsystem: 107, 90
- Purine metabolism: 78, 78
- Exchange and demand reactions: 77, 0
- Transport: 69, 0
- Pyrimidine metabolism: 43, 41
- Cysteine and methionine metabolism: 25, 26
- Glycolysis / Gluconeogenesis: 20, 32
- Fatty acid biosynthesis: 18, 6
- Galactose metabolism: 17, 16
- Ubiquinone and other terpenoid-quinone biosynthesis: 17, 17
- Pentose phosphate pathway: 16, 22
- Arginine and proline metabolism: 16, 16
- Nicotinate and nicotinamide metabolism: 15, 14
- Fatty acid elongation: 15, 3
- One carbon pool by folate: 14, 10
- Terpenoid backbone biosynthesis: 13, 11
- Amino sugar and nucleotide sugar metabolism: 12, 12
- Glycine, serine and threonine metabolism: 12, 14
- Alanine, aspartate and glutamate metabolism: 11, 16
- Glycerophospholipid metabolism: 10, 10
- Pantothenate and CoA biosynthesis: 10, 7
- Starch and sucrose metabolism: 10, 9
- Lysine biosynthesis: 10, 23
- Porphyrin and chlorophyll metabolism: 10, 13
- Phenylalanine, tyrosine and tryptophan biosynthesis: 9, 11
- Chlorocyclohexane and chlorobenzene degradation: 8, 5
- Thiamine metabolism: 8, 10
- Glycerolipid metabolism: 8, 14
- Phenylalanine metabolism: 8, 15
- Riboflavin metabolism: 7, 10
- Drug metabolism - other enzymes: 7, 7
- Selenocompound metabolism: 7, 20
- Peptidoglycan biosynthesis: 7, 8
- Folate biosynthesis: 7, 4
- Sphingolipid metabolism: 6, 6
- Pyruvate metabolism: 6, 10
- Taurine and hypotaurine metabolism: 6, 3
- Benzoate degradation: 6, 8
- Valine, leucine and isoleucine degradation: 6, 2
- Butanoate metabolism: 5, 3
- Aminobenzoate degradation: 5, 7
- Fructose and mannose metabolism: 5, 6
- Steroid hormone biosynthesis: 5, 3
- Propanoate metabolism: 4, 9
- Toluene degradation: 4, 3
- Primary bile acid biosynthesis: 4, 4
- Fatty Acid Degradation: 4, 9
- Streptomycin biosynthesis: 4, 4
- Glutathione metabolism: 4, 5
- D-Glutamine and D-glutamate metabolism: 4, 5
- Fluorobenzoate degradation: 3, 3
- Nitrogen metabolism: 3, 6
- Pentose and glucuronate interconversions: 3, 3
- Xylene degradation: 3, 2
- beta-Alanine metabolism: 3, 3
- D-Alanine metabolism: 3, 4
- Vitamin B6 metabolism: 3, 4
- Drug metabolism - cytochrome P450: 3, 5
- Glyoxylate and dicarboxylate metabolism: 3, 5
- Inositol phosphate metabolism: 3, 2
- Aminoacyl-tRNA biosynthesis: 2, 4
- Methane metabolism: 2, 3
- Lipoic acid metabolism: 2, 3
- Ascorbate and aldarate metabolism: 2, 1
- Sulfur metabolism: 2, 3
- Chloroalkane and chloroalkene degradation: 2, 7
- Naphthalene degradation: 2, 6
- Tyrosine metabolism: 2, 7
- Carbon fixation in photosynthetic organisms: 2, 2
- Histidine metabolism: 2, 2
- Butirosin and neomycin biosynthesis: 2, 3
- Phosphonate and phosphinate metabolism: 2, 3
- Styrene degradation: 2, 4
- Tryptophan metabolism: 2, 4
- Lipopolysaccharide biosynthesis: 2, 2
- Citrate cycle (TCA cycle): 2, 2
- Cyanoamino acid metabolism: 2, 1
- pyoverdine I biosynthesis: 2, 0
- molybdenum cofactor biosynthesis: 1, 3
- lactose degradation II: 1, 4
- Biotin metabolism: 1, 1
- Flavone and flavonol biosynthesis: 1, 1
- pyruvate fermentation to acetate and lactate I: 1, 4
- glycerol degradation V: 1, 1
- unsaturated, even numbered fatty acid beta-oxidation: 1, 1
- Limonene and pinene degradation: 1, 1
- Caprolactam degradation: 1, 1
- acetyl-CoA fermentation to butanoate II: 1, 3
- Glycosphingolipid biosynthesis - ganglio series: 1, 1
- cyanate degradation: 1, 1
- superpathway of seleno-compound metabolism: 1, 1
- Biosynthesis of unsaturated fatty acids: 1, 3
- Metabolism of xenobiotics by cytochrome P450: 1, 5
- Retinol metabolism: 1, 5
- Synthesis and degradation of ketone bodies: 1, 1
- Biosynthesis of ansamycins: 1, 1
- S-methyl-5'-thioadenosine degradation III: 1, 1
- Geraniol degradation: 1, 1
- superpathway of cytosolic glycolysis (plants), pyruvate dehydrogenase and TCA cycle: 1, 1
- Phenylpropanoid biosynthesis: 1, 1
- assimilatory sulfate reduction II: 1, 0
- L-methionine biosynthesis IV (archaea): 1, 0
- nitrite-dependent anaerobic methane oxidation: 1, 0
- enterobacterial common antigen biosynthesis: 1, 0
- poly(ribitol phosphate) wall teichoic acid biosynthesis I (B. subtilis): 1, 0
- superpathway of ergosterol biosynthesis I: 1, 0
- indole-3-acetate degradation: 1, 0
- superpathway of phospholipid biosynthesis I (bacteria): 1, 0
- ajugose biosynthesis I (galactinol-dependent): 1, 0
- rosmarinic acid biosynthesis I: 1, 0
- hydrogen production I: 1, 0
- 1,3-propanediol biosynthesis (engineered): 1, 0
- iron reduction and absorption: 1, 0

Biomass reaction Biomass Reaction: 0.4 Protein biosynthesis + 0.15 RNA transcription + 0.05 DNA replication + 0.05 Lipid + 0.2 Cell Wall polymer + 0.2 Cofactor Pool + 20 H2O + 20 ATP => Biomass + 20 ADP + 20 Phosphate